Pyrimidine metabolism in an organism or community that the file does not name
Subsystem of O_splanchnicus (behzadk/ParaGEM), a genome-scale metabolic model of an organism or community that the file does not name. It holds 3 reactions and 3 genes.
The model file names no subsystems; reactions are grouped by the subsystem or pathway that their identifiers have in BiGG, VMH, KEGG or MetaCyc, so a group may be only a fragment of its pathway.

- CTP + H+ + H2O -> Ammonium + UTP in the cytosol. DCTP deaminase (EC 3.5.4.13), encoded by ADY32466_1.
- Cytidine + ITP -> CMP + H+ + IDP in the cytosol. ITP:cytidine 5'-phosphotransferase (EC 2.7.1.48), encoded by ADY31530_1.
- ITP + Uridine -> H+ + IDP + UMP in the cytosol. Uridine kinase (ITP:Uridine) (EC 2.7.1.48), encoded by ADY31530_1 or ADY32429_1.